1003201.3 (emmamglass/PATHGENN): Lipopolysaccharide biosynthesis
Organism: Rickettsia typhi str. TH1527
10 reactions and 11 genes.
The model file names no subsystems; reactions are grouped by the subsystem or pathway that their identifiers have in BiGG, VMH, KEGG or MetaCyc, so a group may be only a fragment of its pathway.
Gene identifiers with a prefix, such as rty:RT0368, appear to be sequence matches in KEGG and can belong to other species.

- KDO + CTP → CMP-KDO + PPi + H+ in the cytosol. CTP:3-deoxy-D-manno-octulosonate cytidylyltransferase (EC 2.7.7.38), encoded by rty:RT0368.
- KDO-lipid IV(A) + CMP-KDO ⇌ kdo2-lipid iva + CMP + H+ in the cytosol. Cmp-3-Deoxy-D-Manno-Oct-2-Ulosonate:(Kdo)-Lipid Iva 3-Deoxy-D-Manno-Oct-2-Ulosonate Transferase (EC 2.4.99.13), encoded by rty:RT0048 or aper:A0U91_02285.
- kdo2-lipid iva + Dodecanoyl-ACP ⇌ Lauroyl-KDO2-lipid IV(A) + ACP in the cytosol. LAUROYLACYLTRAN-RXN (EC 2.3.1.-, 2.3.1.241), encoded by rty:RT0704.
- HMA + UDP-N-acetylglucosamine + H+ ⇌ UDP-3-O-(beta-hydroxymyristoyl)-N-acetylglucosamine + ACP in the cytosol. (R)-3-Hydroxytetradecanoly-[Acyl-Carrier-Protein]:Udp-N-Acetyl-Glucosamine 3-O-(3-Hydroxytetradecanoyl)Transferase (EC 2.3.1.129), encoded by rty:RT0006.
- H2O + UDP-3-O-(beta-hydroxymyristoyl)-N-acetylglucosamine ⇌ Acetate + UDP-3-O-(beta-hydroxymyristoyl)-D-glucosamine in the cytosol. LpxC deacetylase (EC 3.5.1.108), encoded by rty:RT0246.
- UDP-2,3-bis(3-hydroxytetradecanoyl)glucosamine + ACP ⇌ UDP-3-O-(beta-hydroxymyristoyl)-D-glucosamine + HMA in the cytosol. (3R)-3-Hydroxymyristoyl-[Acyl-Carrier Protein]:Udp-3-O-[(3R)-3-Hydroxymyristoyl]-Alpha-D-Glucosamine N-Acetyltransferase (EC 2.3.1.191), encoded by rty:RT0008.
- CMP-KDO + Lipid IV(A) ⇌ KDO-lipid IV(A) + CMP + H+ in the cytosol. Cmp-3-Deoxy-D-Manno-Oct-2-Ulosonate:Lipid Iva 3-Deoxy-D-Manno-Oct-2-Ulosonate Transferase (EC 2.4.99.12), encoded by rty:RT0048 or aper:A0U91_02285.
- UDP-2,3-bis(3-hydroxytetradecanoyl)glucosamine + Lipid X ⇌ Lipid A disaccharide + UDP in the cytosol. Udp-2,3-Bis(3-Hydroxytetradecanoyl)Glucosamine:2,3-Bis-(3-Hydroxytetradecanoyl)-Alpha-D-Glucosaminyl-1-Phosphate 2,3-Bis(3-Hydroxytetradecanoyl)-Glucosaminyltransferase (EC 2.4.1.182), encoded by rty:RT0311 or hmc:HYPMC_2860.
- Lipid A disaccharide + ATP ⇌ Lipid IV(A) + ADP + H+ in the cytosol. Lipid-A 4'-Kinase (EC 2.7.1.130), encoded by rty:RT0705.
- H2O + Phosphoenolpyruvate + D-Arabinose5-phosphate → 3-Deoxy-D-manno-octulosonate8-phosphate + Phosphate in the cytosol. 2-Dehydro-3-deoxy-D-octonate-8-phosphate (EC 2.5.1.55, 4.1.2.16), encoded by rty:RT0070.